Cardiolipin Biosynthesis CL(10:0/10:0/a-15:0/a-15:0) (SMP0175624, PW177316)

Organism: Homo sapiens
Category: Metabolic

Summary:
Cardiolipin (CL) is an important component of the inner mitochondrial membrane where it constitutes about 20% of the total lipid composition. It is essential for the optimal function of numerous enzymes that are involved in mitochondrial energy metabolism (Wikipedia). Cardiolipin biosynthesis occurs mainly in the mitochondria, but there also exists an alternative synthesis route for CDP-diacylglycerol that takes place in the endoplasmic reticulum. This second route may supplement this pathway. All membrane-localized enzymes are coloured dark green in the image. First, dihydroxyacetone phosphate (or glycerone phosphate) from glycolysis is used by the cytosolic enzyme glycerol-3-phosphate dehydrogenase [NAD(+)] to synthesize sn-glycerol 3-phosphate. Second, the mitochondrial outer membrane enzyme glycerol-3-phosphate acyltransferase esterifies an acyl-group to the sn-1 position of sn-glycerol 3-phosphate to form 1-acyl-sn-glycerol 3-phosphate (lysophosphatidic acid or LPA). Third, the enzyme 1-acyl-sn-glycerol-3-phosphate acyltransferase converts LPA into phosphatidic acid (PA or 1,2-diacyl-sn-glycerol 3-phosphate) by esterifying an acyl-group to the sn-2 position of the glycerol backbone. PA is then transferred to the inner mitochondrial membrane to continue cardiolipin synthesis. Fourth, magnesium-dependent phosphatidate cytidylyltransferase catalyzes the conversion of PA into CDP-diacylglycerol. Fifth, CDP-diacylglycerol--glycerol-3-phosphate 3-phosphatidyltransferase synthesizes phosphatidylglycerophosphate (PGP). Sixth, phosphatidylglycerophosphatase and protein-tyrosine phosphatase dephosphorylates PGP to form phosphatidylglycerol (PG). Last, cardiolipin synthase catalyzes the synthesis of cardiolipin by transferring a phosphatidyl group from a second CDP-diacylglycerol to PG. It requires a divalent metal cation cofactor.

Proteins:
Glycerol-3-phosphate dehydrogenase [NAD(+)], cytoplasmic (GPD1, P21695); 1-Acyl-sn-glycerol-3-phosphate acyltransferase epsilon (AGPAT5, Q9NUQ2); Phosphatidate cytidylyltransferase 2 (CDS2, O95674); CDP-diacylglycerol--glycerol-3-phosphate 3-phosphatidyltransferase, mitochondrial (PGS1, Q32NB8); Phosphatidylglycerophosphatase and protein-tyrosine phosphatase 1 (PTPMT1, Q8WUK0); Cardiolipin synthase (CRLS1, Q9UJA2); Glycerol-3-phosphate acyltransferase

Genes in the diagram:
GPAM

Metabolites:
CDP-DG(10:0/10:0); CDP-DG(a-15:0/a-15:0); Coenzyme A; Cytidine monophosphate; Cytidine triphosphate; Decanoyl-CoA; Dihydroxyacetone phosphate; Glycerol 3-phosphate; Hydrogen Ion; LysoPA(10:0/0:0); NAD; NADH; PA(10:0/10:0); PG(16:0/16:0); PGP(10:0/10:0); Phosphate; Pyrophosphate; Water

Reactions among these elements:
1. Dihydroxyacetone phosphate + NADH => Glycerol 3-phosphate + NAD; catalyst: Glycerol-3-phosphate dehydrogenase [NAD(+)], cytoplasmic (GPD1)
2. Decanoyl-CoA + Glycerol 3-phosphate => Coenzyme A + LysoPA(10:0/0:0); catalyst: Glycerol-3-phosphate acyltransferase (GPAM), glycerol-3-phosphate acyltransferase
3. LysoPA(10:0/0:0) + Decanoyl-CoA => Coenzyme A + PA(10:0/10:0); catalyst: 1-Acyl-sn-glycerol-3-phosphate acyltransferase epsilon

References:
PMID 16678169, PMID 21173190, PMID 22409430, PMID 16460752, PMID 24549054, PMID 7772607, PMID 14702039, PMID 17974005